Pathway: Carbon fixation pathways in prokaryotes - Sphingomonas sp. M1-B02
KEGG pathway spmb00720
Organism: Sphingomonas sp. M1-B02 (Prokaryotes > Bacteria > Alphaproteobacteria > Sphingomonas)
Genes are placed on KEGG's reference pathway by orthology. The organism may not use every step.
Only part of this genome's gene assignments is listed here.
Class: Metabolism > Energy metabolism

Reductive citrate cycle (Arnon-Buchanan cycle) (module M00173, partly present)
1) Acetyl-CoA => Pyruvate. Reaction R01196 or R10866.
2) Pyruvate => Phosphoenolpyruvate. ATP + Pyruvate + Orthophosphate <=> AMP + Phosphoenolpyruvate + Diphosphate (R00206, EC 2.7.9.1). Catalysed by pyruvate, orthophosphate dikinase: ppdK (OKW87_16340).
3) Phosphoenolpyruvate => Oxaloacetate. Orthophosphate + Oxaloacetate <=> H2O + Phosphoenolpyruvate + CO2 (R00345, EC 4.1.1.31). Catalysed by phosphoenolpyruvate carboxylase: ppc (OKW87_13985).
4) Oxaloacetate => (S)-Malate. (S)-Malate + NAD+ <=> Oxaloacetate + NADH + H+ (R00342, EC 1.1.1.37). Catalysed by malate dehydrogenase: mdh (OKW87_14385).
5) (S)-Malate <=> Fumarate. (S)-Malate <=> Fumarate + H2O (R01082, EC 4.2.1.2). Catalysed by fumarate hydratase, class II: fumC (OKW87_07335).
6) Fumarate <=> Succinate. Quinone + Succinate <=> Hydroquinone + Fumarate (R02164, EC 1.3.5.1). Catalysed by succinate dehydrogenase flavoprotein subunit: sdhA (OKW87_14425); succinate dehydrogenase cytochrome b subunit: sdhC (OKW87_14435); succinate dehydrogenase membrane anchor subunit: sdhD (OKW87_14430).
7) Succinate => Succinyl-CoA. ATP + Succinate + CoA <=> ADP + Orthophosphate + Succinyl-CoA (R00405, EC 6.2.1.5). Catalysed by succinyl-CoA synthetase alpha subunit: sucD (OKW87_14375); succinyl-CoA synthetase beta subunit: sucC (OKW87_12085).
8) Succinyl-CoA => 2-Oxoglutarate. Reaction R01197.
9) 2-Oxoglutarate => Isocitrate. Reaction R00267.
10) Isocitrate => cis-Aconitate. Isocitrate <=> cis-Aconitate + H2O (R01900, EC 4.2.1.3). Catalysed by aconitate hydratase A / 2-methylisocitrate dehydratase: acnA (OKW87_15180).
11) cis-Aconitate => Citrate. Citrate <=> cis-Aconitate + H2O (R01325, EC 4.2.1.3). Catalysed by aconitate hydratase A / 2-methylisocitrate dehydratase: acnA.
12) Citrate => (3S)-Citryl-CoA. Reaction R01322.
13) (3S)-Citryl-CoA => Oxaloacetate + Acetyl-CoA. Reaction R00354.

Further reactions
Acetyl-CoA => Malonyl-CoA. ATP + Acetyl-CoA + HCO3- <=> ADP + Orthophosphate + Malonyl-CoA (R00742, EC 6.4.1.2). Catalysed by acetyl-CoA carboxylase, biotin carboxylase subunit: accC (OKW87_16825); acetyl-CoA carboxylase carboxyl transferase subunit beta: accD (OKW87_03440); acetyl-CoA carboxylase biotin carboxyl carrier protein: accB (OKW87_16830).
(S)-Methylmalonyl-CoA => (R)-Methylmalonyl-CoA. (R)-Methylmalonyl-CoA <=> (S)-Methylmalonyl-CoA (R02765, EC 5.1.99.1). Catalysed by methylmalonyl-CoA/ethylmalonyl-CoA epimerase: mce (OKW87_04165).
(R)-Methylmalonyl-CoA <=> Succinyl-CoA (R00833, EC 5.4.99.2). Catalysed by methylmalonyl-CoA mutase: scpA (OKW87_04155).
Acetoacetyl-CoA => Acetyl-CoA. 2 Acetyl-CoA <=> CoA + Acetoacetyl-CoA (R00238, EC 2.3.1.9). Catalysed by acetyl-CoA C-acetyltransferase: OKW87_04445, OKW87_05560.
10-Formyltetrahydrofolate => 5,10-Methenyltetrahydrofolate. 5,10-Methenyltetrahydrofolate + H2O <=> 10-Formyltetrahydrofolate + H+ (R01655, EC 3.5.4.9). Catalysed by methylenetetrahydrofolate dehydrogenase (NADP+) / methenyltetrahydrofolate cyclohydrolase: folD (OKW87_10090), folD (OKW87_11180).
5,10-Methenyltetrahydrofolate => 5,10-Methylenetetrahydrofolate. 5,10-Methylenetetrahydrofolate + NADP+ <=> 5,10-Methenyltetrahydrofolate + NADPH (R01220, EC 1.5.1.5). Catalysed by methylenetetrahydrofolate dehydrogenase (NADP+) / methenyltetrahydrofolate cyclohydrolase: folD.
Acetate => Acetyl-CoA. ATP + Acetate + CoA <=> AMP + Diphosphate + Acetyl-CoA (R00235, EC 6.2.1.1). Catalysed by acetyl-CoA synthetase: acs (OKW87_14510).
